P2_A3 (Mvgnu/glyclact): Transport of unknown mechanism
Organism: an organism or community that the file does not name
3 reactions.
The model file names no subsystems; reactions are grouped by the subsystem or pathway that their identifiers have in BiGG, VMH, KEGG or MetaCyc, so a group may be only a fragment of its pathway.

- Acetamide [extracellular space] → Acetamide [cytosol]. Acetamide transport, extracellular, no gene assigned.
- Biotin [cytosol] ⇌ Biotin [extracellular space]. Release of biotin across the basolatral membrane, no gene assigned.
- Hydroxylamine [extracellular space] → Hydroxylamine [cytosol]. HAMt, no gene assigned.